Glutathione metabolism in Chlorobium tepidum (strain ATCC 49652 / DSM 12025 / TLS)
Subsystem of Path2Models BMID000000141427, a genome-scale metabolic model of Chlorobium tepidum (strain ATCC 49652 / DSM 12025 / TLS). It holds 5 reactions and 7 genes.
The model assigns no subsystems; reactions are grouped by the KEGG pathway of their KEGG reaction, so a group may be only a fragment of its pathway. Arrows are two-way because the pipeline did not curate directions.

1. 6-phospho-D-gluconate:NADP+ 2-oxidoreductase (decarboxylating) (MNXR2793_i), EC 1.1.1.-, 1.1.1.44
   CO(2) + D-ribulose 5-phosphate(2-) + NADPH <=> 6-phosphonatooxy-D-gluconate + NADP(+)  (intracellular)
   Genes: CT1874 or MetaCyc_GHN0_1914_MONOMER

2. D-glucose-6-phosphate:NADP+ 1-oxidoreductase (MNXR2456_i), EC 1.1.1.49
   H(+) + 6-O-phosphono-D-glucono-1,5-lactone + NADPH <=> NADP(+) + beta-D-glucose 6-phosphate(2-)  (intracellular)
   Genes: CT1873 or MetaCyc_GHN0_1913_MONOMER

3. Isocitrate:NADP+ oxidoreductase (decarboxylating) (MNXR31729_i), EC 1.1.1.42
   CO(2) + 2-oxoglutarate + NADPH <=> NADP(+) + isocitrate(3-)  (intracellular)
   Genes: CT0351

4. L-cysteinylglycine dipeptidase (MNXR718_i), EC 3.4.11.1, 3.4.11.2, 3.4.11.23, 3.4.13.-, 3.4.13.18, 3.4.13.3
   H2O + L-cysteinylglycine <=> glycine + L-cysteine zwitterion  (intracellular)
   Genes: CT1180 or CT1058

5. R04951 (MNXR15854_i), EC 3.4.11.1, 3.4.11.2, 3.4.11.23, 3.4.13.-
   H2O + R-S-Cysteinylglycine <=> S-alkyl-L-cysteine + glycine  (intracellular)
   Genes: CT1180 or CT1058